bin_006 (David-Lee86/min-com-choc): 8-amino-7-oxononanoate biosynthesis I
Organism: an organism or community that the file does not name
11 reactions and 14 genes.

reaction | equation | compartment | EC | gene rule | PMID
BioC | S-adenosyl-L-methionine + a malonyl-[acp] -> a malonyl-[acp] methyl ester + S-adenosyl-L-homocysteine | cytosol | - | bin_006_contig33_232202_232879_+ | -
3-oxo-glutaryl-[acp] methyl ester synthase | a malonyl-[acp] methyl ester + a malonyl-[acp] + H+ -> a 3-oxoglutaryl-[acp] methyl ester + CO2 + a soluble [acyl-carrier protein] | cytosol | - | (bin_006_contig33_461043_462284_+) or (bin_006_contig43_77740_78564_-) or (bin_006_contig43_78582_78959_-) or (bin_006_contig33_457920_458225_+) or (bin_006_contig33_458400_458876_+) | -
3-oxo-glutaryl-[acp] methyl ester reductase | a 3-oxoglutaryl-[acp] methyl ester + NADPH + H+ -> a (3R)-3-hydroxyglutaryl-[acp] methyl ester + NADP+ | cytosol | - | bin_006_contig33_459846_460571_+ | -
RXN-11477 | a (3R)-3-hydroxyglutaryl-[acp] methyl ester -> a (2E)-enoylglutaryl-[acp] methyl ester + H2O | cytosol | - | (bin_006_contig64_402776_403231_+) or (bin_006_contig33_364781_365299_-) | -
RXN-11478 | a (2E)-enoylglutaryl-[acp] methyl ester + NADH + H+ -> a glutaryl-[acp] methyl ester + NAD+ | cytosol | - | bin_006_contig54_104830_105618_- | -
RXN-11479 | a glutaryl-[acp] methyl ester + a malonyl-[acp] + H+ -> a 3-oxopimeloyl-[acp] methyl ester + CO2 + a soluble [acyl-carrier protein] | cytosol | - | (bin_006_contig33_461043_462284_+) or (bin_006_contig43_77740_78564_-) or (bin_006_contig43_78582_78959_-) or (bin_006_contig33_457920_458225_+) or (bin_006_contig33_458400_458876_+) | -
3-oxo-pimeloyl-[acp] methyl ester reductase | a 3-oxopimeloyl-[acp] methyl ester + NADPH + H+ -> a (3R)-3-hydroxypimeloyl-[acp] methyl ester + NADP+ | cytosol | - | bin_006_contig33_459846_460571_+ | -
RXN-11481 | a (3R)-3-hydroxypimeloyl-[acp] methyl ester -> a (2E)-enoylpimeloyl-[acp] methyl ester + H2O | cytosol | - | (bin_006_contig64_402776_403231_+) or (bin_006_contig33_364781_365299_-) | -
RXN-11482 | a (2E)-enoylpimeloyl-[acp] methyl ester + NADH + H+ -> a pimeloyl-[acp] methyl ester + NAD+ | cytosol | - | bin_006_contig54_104830_105618_- | -
BioH | a pimeloyl-[acp] methyl ester + H2O -> a pimeloyl-[acp] + methanol + H+ | cytosol | - | (bin_006_contig59_157965_158321_+) or (bin_006_contig59_158554_158730_+) or (bin_006_contig59_158045_158545_+) | -
RXN-11484 | a pimeloyl-[acp] + L-alanine + H+ -> (8S)-8-amino-7-oxononanoate + CO2 + a soluble [acyl-carrier protein] | cytosol | - | bin_006_contig33_230967_232118_+ | -

Genes: bin_006_contig33_459846_460571_+, bin_006_contig33_461043_462284_+, bin_006_contig43_77740_78564_-, bin_006_contig43_78582_78959_-, bin_006_contig33_457920_458225_+, bin_006_contig33_458400_458876_+, bin_006_contig54_104830_105618_-, bin_006_contig33_232202_232879_+, bin_006_contig64_402776_403231_+, bin_006_contig33_364781_365299_-, bin_006_contig59_157965_158321_+, bin_006_contig59_158554_158730_+, bin_006_contig59_158045_158545_+, bin_006_contig33_230967_232118_+